Pathway: Oxidative phosphorylation - Chlamydia trachomatis D/SotonD1
KEGG pathway ctrd00190
Organism: Chlamydia trachomatis D/SotonD1 (Prokaryotes > Bacteria > Chlamydiota > Chlamydia)
Genes are placed on KEGG's reference pathway by orthology. The organism may not use every step.
Only part of this genome's gene assignments is listed here.
Class: Metabolism > Energy metabolism

## Reactions
* Succinate + Quinone => Fumarate + Hydroquinone. Quinone + Succinate <=> Hydroquinone + Fumarate (R02164, EC 1.3.5.1). Catalysed by succinate dehydrogenase flavoprotein subunit: SOTOND1_00627; succinate dehydrogenase iron-sulfur subunit: SOTOND1_00626; succinate dehydrogenase cytochrome b subunit: SOTOND1_00629.

## Other genes on the map
* SOTOND1_00014: cytochrome bd-II oxidase subunit 1 [K00425; EC 7.1.1.7]
* SOTOND1_00015: cytochrome bd-II oxidase subunit 2 [K00426; EC 7.1.1.7]
* SOTOND1_00827: inorganic pyrophosphatase [K01507; EC 3.6.1.1]
* SOTOND1_00319: V-type ATP synthase subunit A [K02117; EC 7.1.2.2, 7.2.2.1]
* SOTOND1_00317: V-type ATP synthase subunit D [K02120]
* SOTOND1_00316: V-type ATP synthase subunit I [K02123]
* SOTOND1_00315: V-type ATP synthase subunit K [K02124]
